Beta oxidation of even-chain fatty acids (mitochondrial) in Homo sapiens
Subsystem of MCF7_ecModel (SysBioChalmers/EnzymeConstrained_humanModels), a genome-scale metabolic model of Homo sapiens. It holds 59 reactions and 11 genes.

1. (arm)
   docosanoyl-CoA + FAD => pmet_HMR_3107  (mitochondria)
   Genes: ACADVL or ACADM or ACAD9

2. (arm)
   (2E)-docosenoyl-CoA + H2O => pmet_HMR_3108  (mitochondria)
   Genes: HADHA or ECHS1

3. (arm)
   3-hydroxydocosanoyl-CoA + NAD+ => pmet_HMR_3109  (mitochondria)
   Genes: HSD17B10 or HADHA or HADH

4. (arm)
   3-oxodocosanoyl-CoA + CoA => pmet_HMR_3110  (mitochondria)
   Genes: HADHA or HADHB or ACAA2

5. (arm)
   eicosanoyl-CoA + FAD => pmet_HMR_3111  (mitochondria)
   Genes: ACADVL or ACADM or ACAD9

6. (arm)
   (2E)-eicosenoyl-CoA + H2O => pmet_HMR_3112  (mitochondria)
   Genes: HADHA or ECHS1

7. (arm)
   3-hydroxyeicosanoyl-CoA + NAD+ => pmet_HMR_3113  (mitochondria)
   Genes: HSD17B10 or HADHA or HADH

8. (arm)
   3-oxoeicosanoyl-CoA + CoA => pmet_HMR_3114  (mitochondria)
   Genes: HADHA or HADHB or ACAA2

9. (arm)
   FAD + stearoyl-CoA => pmet_HMR_3115  (mitochondria)
   Genes: ACADVL or ACADM or ACAD9

10. (arm)
   (2E)-octadecenoyl-CoA + H2O => pmet_HMR_3116  (mitochondria)
   Genes: HADHA or ECHS1

11. (arm)
   3-hydroxyoctadecanoyl-CoA + NAD+ => pmet_HMR_3117  (mitochondria)
   Genes: HSD17B10 or HADHA or HADH

12. (arm)
   3-oxooctadecanoyl-CoA + CoA => pmet_HMR_3118  (mitochondria)
   Genes: HADHA or HADHB or ACAA2

13. (arm)
   FAD + palmitoyl-CoA => pmet_HMR_3121  (mitochondria)
   Genes: ACADVL or ACADM or ACAD9

14. (arm)
   (2E)-hexadecenoyl-CoA + H2O => pmet_HMR_3122  (mitochondria)
   Genes: HADHA or ECHS1

15. (arm)
   (S)-3-hydroxyhexadecanoyl-CoA + NAD+ => pmet_HMR_3123  (mitochondria)
   Genes: HSD17B10 or HADHA or HADH

16. (arm)
   3-oxopalmitoyl-CoA + CoA => pmet_HMR_3125  (mitochondria)
   Genes: HADHA or HADHB or ACAA2

17. (arm)
   FAD + myristoyl-CoA => pmet_HMR_3128  (mitochondria)
   Genes: ACADVL or ACADM or ACAD9

18. (arm)
   (2E)-tetradecenoyl-CoA + H2O => pmet_HMR_3129  (mitochondria)
   Genes: HADHA or ECHS1

19. (arm)
   (S)-3-hydroxytetradecanoyl-CoA + NAD+ => pmet_HMR_3130  (mitochondria)
   Genes: HSD17B10 or HADHA or HADH

20. (arm)
   3-oxotetradecanoyl-CoA + CoA => pmet_HMR_3132  (mitochondria)
   Genes: HADHA or HADHB or ACAA2

21. (arm)
   FAD + lauroyl-CoA => pmet_HMR_3135  (mitochondria)
   Genes: ACADVL or ACADM or ACAD9

22. (arm)
   (2E)-dodecenoyl-CoA + H2O => pmet_HMR_3136  (mitochondria)
   Genes: HADHA or ECHS1

23. (arm)
   (S)-3-hydroxydodecanoyl-CoA + NAD+ => pmet_HMR_3137  (mitochondria)
   Genes: HSD17B10 or HADHA or HADH

24. (arm)
   3-oxododecanoyl-CoA + CoA => pmet_HMR_3139  (mitochondria)
   Genes: HADHA or HADHB or ACAA2

25. (arm)
   decanoyl-CoA + FAD => pmet_HMR_3142  (mitochondria)
   Genes: ACADM or ACAD9

26. (arm)
   (2E)-decenoyl-CoA + H2O => pmet_HMR_3143  (mitochondria)
   Genes: HADHA or ECHS1

27. (arm)
   (S)-hydroxydecanoyl-CoA + NAD+ => pmet_HMR_3144  (mitochondria)
   Genes: HSD17B10 or HADHA or HADH

28. (arm)
   3-oxodecanoyl-CoA + CoA => pmet_HMR_3146  (mitochondria)
   Genes: HADHA or HADHB or ACAA2

29. (arm)
   FAD + octanoyl-CoA => pmet_HMR_3149  (mitochondria)
   Genes: ACADM or ACAD9

30. (arm)
   (2E)-octenoyl-CoA + H2O => pmet_HMR_3150  (mitochondria)
   Genes: HADHA or ECHS1

31. (arm)
   (S)-hydroxyoctanoyl-CoA + NAD+ => pmet_HMR_3151  (mitochondria)
   Genes: HSD17B10 or HADHA or HADH

32. (arm)
   3-oxooctanoyl-CoA + CoA => pmet_HMR_3153  (mitochondria)
   Genes: HADHA or HADHB or ACAA2

33. (No1)
   FAD [mitochondria] + hexanoyl-CoA [mitochondria] + 1.65344e-05 prot_P45954 [extracellular] => (2E)-hexenoyl-CoA [mitochondria] + FADH2 [mitochondria]
   Genes: ACADSB

34. (arm)
   (2E)-hexenoyl-CoA + H2O => pmet_HMR_3157  (mitochondria)
   Genes: HADHA or ECHS1

35. (arm)
   (S)-hydroxyhexanoyl-CoA + NAD+ => pmet_HMR_3158  (mitochondria)
   Genes: HSD17B10 or HADHA or HADH

36. (arm)
   3-oxohexanoyl-CoA + CoA => pmet_HMR_3160  (mitochondria)
   Genes: HADHA or HADHB or ACAA2

37. (arm)
   (9E)-tetradecenoyl-CoA + 6 CoA + 5 FAD + 6 H2O + 6 NAD+ => pmet_HMR_3398  (mitochondria)
   Genes: ACAA1 or HSD17B10 or ACADVL or HADHA or ACADM or ECHS1 or HADHB or HADH or ACAA2 or ACAD9

38. (arm)
   (13Z)-octadecenoyl-CoA + 8 CoA + 7 FAD + 8 H2O + 8 NAD+ => pmet_HMR_3406  (mitochondria)
   Genes: ACAA1 or HSD17B10 or ACADVL or HADHA or ACADM or ECHS1 or HADHB or HADH or ACAA2 or ACAD9

39. (arm)
   (9E)-octadecenoyl-CoA + 8 CoA + 7 FAD + 8 H2O + 8 NAD+ => pmet_HMR_3407  (mitochondria)
   Genes: ACAA1 or HSD17B10 or ACADVL or HADHA or ACADM or ECHS1 or HADHB or HADH or ACAA2 or ACAD9

40. (arm)
   (7Z)-octadecenoyl-CoA + 8 CoA + 7 FAD + 8 H2O + 8 NAD+ => pmet_HMR_3408  (mitochondria)
   Genes: ACAA1 or HSD17B10 or ACADVL or HADHA or ACADM or ECHS1 or HADHB or HADH or ACAA2 or ACAD9

41. (arm)
   (6Z,9Z)-octadecadienoyl-CoA + 8 CoA + 6 FAD + 8 H2O + 8 NAD+ => pmet_HMR_3409  (mitochondria)
   Genes: ACAA1 or HSD17B10 or ACADVL or HADHA or ACADM or ECHS1 or HADHB or HADH or ACAA2 or ACAD9

42. (arm)
   9-eicosenoyl-CoA + 9 CoA + 8 FAD + 9 H2O + 9 NAD+ => pmet_HMR_3411  (mitochondria)
   Genes: ACAA1 or HSD17B10 or ACADVL or HADHA or ACADM or ECHS1 or HADHB or HADH or ACAA2 or ACAD9

43. (arm)
   (8Z,11Z)-eicosadienoyl-CoA + 9 CoA + 7 FAD + 9 H2O + 9 NAD+ => pmet_HMR_3413  (mitochondria)
   Genes: ACAA1 or HSD17B10 or ACADVL or HADHA or ACADM or ECHS1 or HADHB or HADH or ACAA2 or ACAD9

44. (arm)
   (5Z,8Z,11Z)-eicosatrienoyl-CoA + 9 CoA + 6 FAD + 9 H2O + 9 NAD+ => pmet_HMR_3414  (mitochondria)
   Genes: ACAA1 or HSD17B10 or ACADVL or HADHA or ACADM or ECHS1 or HADHB or HADH or ACAA2 or ACAD9

45. (arm)
   (11Z)-docosenoyl-CoA + 10 CoA + 9 FAD + 10 H2O + 10 NAD+ => pmet_HMR_3416  (mitochondria)
   Genes: ACAA1 or HSD17B10 or ACADVL or HADHA or ACADM or ECHS1 or HADHB or HADH or ACAA2 or ACAD9

46. (arm)
   (7Z,10Z,13Z,16Z)-docosatetraenoyl-CoA + 10 CoA + 6 FAD + 10 H2O + 10 NAD+ => pmet_HMR_3421  (mitochondria)
   Genes: ACAA1 or HSD17B10 or ACADVL or HADHA or ACADM or ECHS1 or HADHB or HADH or ACAA2 or ACAD9

47. (arm)
   (4Z,7Z,10Z,13Z,16Z)-docosapentaenoyl-CoA + 10 CoA + 5 FAD + 10 H2O + 10 NAD+ => pmet_HMR_3422  (mitochondria)
   Genes: ACAA1 or HSD17B10 or ACADVL or HADHA or ACADM or ECHS1 or HADHB or HADH or ACAA2 or ACAD9

48. (arm)
   (11Z,14Z)-eicosadienoyl-CoA + 9 CoA + 7 FAD + 9 H2O + 9 NAD+ => pmet_HMR_3423  (mitochondria)
   Genes: ACAA1 or HSD17B10 or ACADVL or HADHA or ACADM or ECHS1 or HADHB or HADH or ACAA2 or ACAD9

49. (arm)
   (13Z,16Z)-docosadienoyl-CoA + 10 CoA + 8 FAD + 10 H2O + 10 NAD+ => pmet_HMR_3424  (mitochondria)
   Genes: ACAA1 or HSD17B10 or ACADVL or HADHA or ACADM or ECHS1 or HADHB or HADH or ACAA2 or ACAD9

50. (arm)
   10,13,16-docosatrienoyl-CoA + 10 CoA + 7 FAD + 10 H2O + 10 NAD+ => pmet_HMR_3425  (mitochondria)
   Genes: ACAA1 or HSD17B10 or ACADVL or HADHA or ACADM or ECHS1 or HADHB or HADH or ACAA2 or ACAD9

51. (arm)
   8 CoA + 5 FAD + 8 H2O + linolenoyl-CoA + 8 NAD+ => pmet_HMR_3426  (mitochondria)
   Genes: ACAA1 or HSD17B10 or ACADVL or HADHA or ACADM or ECHS1 or HADHB or HADH or ACAA2 or ACAD9

52. (arm)
   (6Z,9Z,12Z,15Z)-octadecatetraenoyl-CoA + 8 CoA + 4 FAD + 8 H2O + 8 NAD+ => pmet_HMR_9719  (mitochondria)
   Genes: ACAA1 or HSD17B10 or ACADVL or HADHA or ACADM or ECHS1 or HADHB or HADH or ACAA2 or ACAD9

53. (arm)
   (8Z,11Z,14Z,17Z)-eicosatetraenoyl-CoA + 9 CoA + 5 FAD + 9 H2O + 9 NAD+ => pmet_HMR_3427  (mitochondria)
   Genes: ACAA1 or HSD17B10 or ACADVL or HADHA or ACADM or ECHS1 or HADHB or HADH or ACAA2 or ACAD9

54. (arm)
   (5Z,8Z,11Z,14Z,17Z)-eicosapentaenoyl-CoA + 9 CoA + 4 FAD + 9 H2O + 9 NAD+ => pmet_HMR_3428  (mitochondria)
   Genes: ACAA1 or HSD17B10 or ACADVL or HADHA or ACADM or ECHS1 or HADHB or HADH or ACAA2 or ACAD9

55. (arm)
   (7Z,10Z,13Z,16Z,19Z)-docosapentaenoyl-CoA + 10 CoA + 5 FAD + 10 H2O + 10 NAD+ => pmet_HMR_3429  (mitochondria)
   Genes: ACAA1 or HSD17B10 or ACADVL or HADHA or ACADM or ECHS1 or HADHB or HADH or ACAA2 or ACAD9

56. (arm)
   (4Z,7Z,10Z,13Z,16Z,19Z)-docosahexaenoyl-CoA + 10 CoA + 4 FAD + 10 H2O + 10 NAD+ => pmet_HMR_3430  (mitochondria)
   Genes: ACAA1 or HSD17B10 or ACADVL or HADHA or ACADM or ECHS1 or HADHB or HADH or ACAA2 or ACAD9

57. (arm)
   (11Z,14Z,17Z)-eicosatrienoyl-CoA + 9 CoA + 6 FAD + 9 H2O + 9 NAD+ => pmet_HMR_3431  (mitochondria)
   Genes: ACAA1 or HSD17B10 or ACADVL or HADHA or ACADM or ECHS1 or HADHB or HADH or ACAA2 or ACAD9

58. (arm)
   13,16,19-docosatrienoyl-CoA + 10 CoA + 7 FAD + 10 H2O + 10 NAD+ => pmet_HMR_3432  (mitochondria)
   Genes: ACAA1 or HSD17B10 or ACADVL or HADHA or ACADM or ECHS1 or HADHB or HADH or ACAA2 or ACAD9

59. (arm)
   10,13,16,19-docosatetraenoyl-CoA + 10 CoA + 6 FAD + 10 H2O + 10 NAD+ => pmet_HMR_3433  (mitochondria)
   Genes: ACAA1 or HSD17B10 or ACADVL or HADHA or ACADM or ECHS1 or HADHB or HADH or ACAA2 or ACAD9